A KEGG organism pathway
Organism: Wolbachia endosymbiont of Oryzaephilus surinamensis (Prokaryotes > Bacteria > Alphaproteobacteria > Wolbachia) (part 1 of 3)
Derived from the reference map by orthology, which does not show that the pathway is active here.

## Reaction sequence 1
1) Acetyl-[acyl-carrier protein] + Malonyl-[acyl-carrier protein] <=> Acetoacetyl-[acp]. Acetyl-[acyl-carrier protein] + Malonyl-[acyl-carrier protein] <=> Acetoacetyl-[acp] + CO2 + Acyl-carrier protein (R04355, EC 2.3.1.179). Catalysed by 3-oxoacyl-[acyl-carrier-protein] synthase II: fabF (MJ631_07425).
2) Acetoacetyl-[acp] <=> (3R)-3-Hydroxybutanoyl-[acyl-carrier protein]. (3R)-3-Hydroxybutanoyl-[acyl-carrier protein] + NADP+ <=> Acetoacetyl-[acp] + NADPH + H+ (R04533, EC 1.1.1.100). Catalysed by 3-oxoacyl-[acyl-carrier protein] reductase: fabG (MJ631_04005).
3) (3R)-3-Hydroxybutanoyl-[acyl-carrier protein] <=> But-2-enoyl-[acyl-carrier protein]. (3R)-3-Hydroxybutanoyl-[acyl-carrier protein] <=> But-2-enoyl-[acyl-carrier protein] + H2O (R04428, EC 4.2.1.59). Catalysed by 3-hydroxyacyl-[acyl-carrier-protein] dehydratase: fabZ (MJ631_04850).
4) But-2-enoyl-[acyl-carrier protein] <=> Butyryl-[acp]. Butyryl-[acp] + NAD+ <=> But-2-enoyl-[acyl-carrier protein] + NADH + H+ (R04429, EC 1.3.1.9). Catalysed by enoyl-[acyl-carrier protein] reductase I: MJ631_02275; enoyl-[acyl-carrier protein] reductase II: MJ631_06590. Alternatively: Butyryl-[acp] + NADP+ <=> But-2-enoyl-[acyl-carrier protein] + NADPH + H+ (R04430, EC 1.3.1.10). Catalysed by enoyl-[acyl-carrier protein] reductase I: MJ631_02275.
5) Butyryl-[acp] + Malonyl-[acyl-carrier protein] <=> 3-Oxohexanoyl-[acp]. Butyryl-[acp] + Malonyl-[acyl-carrier protein] <=> 3-Oxohexanoyl-[acp] + CO2 + Acyl-carrier protein (R04952, EC 2.3.1.179). Catalysed by 3-oxoacyl-[acyl-carrier-protein] synthase II: fabF.
6) 3-Oxohexanoyl-[acp] <=> (3R)-3-Hydroxyhexanoyl-[acyl-carrier protein]. (3R)-3-Hydroxyhexanoyl-[acyl-carrier protein] + NADP+ <=> 3-Oxohexanoyl-[acp] + NADPH + H+ (R04953, EC 1.1.1.100). Catalysed by 3-oxoacyl-[acyl-carrier protein] reductase: fabG.
7) (3R)-3-Hydroxyhexanoyl-[acyl-carrier protein] <=> trans-Hex-2-enoyl-[acp]. (3R)-3-Hydroxyhexanoyl-[acyl-carrier protein] <=> trans-Hex-2-enoyl-[acp] + H2O (R04954, EC 4.2.1.59). Catalysed by 3-hydroxyacyl-[acyl-carrier-protein] dehydratase: fabZ.
8) trans-Hex-2-enoyl-[acp] <=> Hexanoyl-[acp]. Hexanoyl-[acp] + NAD+ <=> trans-Hex-2-enoyl-[acp] + NADH + H+ (R04955, EC 1.3.1.9). Catalysed by enoyl-[acyl-carrier protein] reductase I: MJ631_02275; enoyl-[acyl-carrier protein] reductase II: MJ631_06590. Alternatively: Hexanoyl-[acp] + NADP+ <=> trans-Hex-2-enoyl-[acp] + NADPH + H+ (R04956, EC 1.3.1.10). Catalysed by enoyl-[acyl-carrier protein] reductase I: MJ631_02275.
9) Hexanoyl-[acp] + Malonyl-[acyl-carrier protein] <=> 3-Oxooctanoyl-[acp]. Hexanoyl-[acp] + Malonyl-[acyl-carrier protein] <=> 3-Oxooctanoyl-[acp] + CO2 + Acyl-carrier protein (R04957, EC 2.3.1.179). Catalysed by 3-oxoacyl-[acyl-carrier-protein] synthase II: fabF.
10) 3-Oxooctanoyl-[acp] <=> (3R)-3-Hydroxyoctanoyl-[acyl-carrier protein]. (3R)-3-Hydroxyoctanoyl-[acyl-carrier protein] + NADP+ <=> 3-Oxooctanoyl-[acp] + NADPH + H+ (R04536, EC 1.1.1.100). Catalysed by 3-oxoacyl-[acyl-carrier protein] reductase: fabG.
11) (3R)-3-Hydroxyoctanoyl-[acyl-carrier protein] <=> trans-Oct-2-enoyl-[acp]. (3R)-3-Hydroxyoctanoyl-[acyl-carrier protein] <=> trans-Oct-2-enoyl-[acp] + H2O (R04537, EC 4.2.1.59). Catalysed by 3-hydroxyacyl-[acyl-carrier-protein] dehydratase: fabZ.
12) trans-Oct-2-enoyl-[acp] <=> Octanoyl-[acp]. Octanoyl-[acp] + NAD+ <=> trans-Oct-2-enoyl-[acp] + NADH + H+ (R04958, EC 1.3.1.9). Catalysed by enoyl-[acyl-carrier protein] reductase I: MJ631_02275; enoyl-[acyl-carrier protein] reductase II: MJ631_06590. Alternatively: Octanoyl-[acp] + NADP+ <=> trans-Oct-2-enoyl-[acp] + NADPH + H+ (R04959, EC 1.3.1.10). Catalysed by enoyl-[acyl-carrier protein] reductase I: MJ631_02275.
13) Octanoyl-[acp] + Malonyl-[acyl-carrier protein] <=> 3-Oxodecanoyl-[acp]. Octanoyl-[acp] + Malonyl-[acyl-carrier protein] <=> 3-Oxodecanoyl-[acp] + CO2 + Acyl-carrier protein (R04960, EC 2.3.1.179). Catalysed by 3-oxoacyl-[acyl-carrier-protein] synthase II: fabF.
14) 3-Oxodecanoyl-[acp] <=> (3R)-3-Hydroxydecanoyl-[acyl-carrier protein]. (3R)-3-Hydroxydecanoyl-[acyl-carrier protein] + NADP+ <=> 3-Oxodecanoyl-[acp] + NADPH (R04534, EC 1.1.1.100). Catalysed by 3-oxoacyl-[acyl-carrier protein] reductase: fabG.
15) (3R)-3-Hydroxydecanoyl-[acyl-carrier protein] <=> trans-Dec-2-enoyl-[acp]. (3R)-3-Hydroxydecanoyl-[acyl-carrier protein] <=> trans-Dec-2-enoyl-[acp] + H2O (R04535, EC 4.2.1.59). Catalysed by 3-hydroxyacyl-[acyl-carrier-protein] dehydratase: fabZ.
16) trans-Dec-2-enoyl-[acp] <=> Decanoyl-[acp]. Decanoyl-[acp] + NAD+ <=> trans-Dec-2-enoyl-[acp] + NADH + H+ (R04961, EC 1.3.1.9). Catalysed by enoyl-[acyl-carrier protein] reductase I: MJ631_02275; enoyl-[acyl-carrier protein] reductase II: MJ631_06590. Alternatively: Decanoyl-[acp] + NADP+ <=> trans-Dec-2-enoyl-[acp] + NADPH + H+ (R04962, EC 1.3.1.10). Catalysed by enoyl-[acyl-carrier protein] reductase I: MJ631_02275.
17) Decanoyl-[acp] + Malonyl-[acyl-carrier protein] <=> 3-Oxododecanoyl-[acp]. Decanoyl-[acp] + Malonyl-[acyl-carrier protein] <=> 3-Oxododecanoyl-[acp] + CO2 + Acyl-carrier protein (R04963, EC 2.3.1.179). Catalysed by 3-oxoacyl-[acyl-carrier-protein] synthase II: fabF.
18) 3-Oxododecanoyl-[acp] <=> (3R)-3-Hydroxydodecanoyl-[acyl-carrier protein]. (3R)-3-Hydroxydodecanoyl-[acyl-carrier protein] + NADP+ <=> 3-Oxododecanoyl-[acp] + NADPH + H+ (R04964, EC 1.1.1.100). Catalysed by 3-oxoacyl-[acyl-carrier protein] reductase: fabG.
19) (3R)-3-Hydroxydodecanoyl-[acyl-carrier protein] <=> trans-Dodec-2-enoyl-[acp]. (3R)-3-Hydroxydodecanoyl-[acyl-carrier protein] <=> trans-Dodec-2-enoyl-[acp] + H2O (R04965, EC 4.2.1.59). Catalysed by 3-hydroxyacyl-[acyl-carrier-protein] dehydratase: fabZ.
20) trans-Dodec-2-enoyl-[acp] <=> Dodecanoyl-[acyl-carrier protein]. Dodecanoyl-[acyl-carrier protein] + NAD+ <=> trans-Dodec-2-enoyl-[acp] + NADH + H+ (R04724, EC 1.3.1.9). Catalysed by enoyl-[acyl-carrier protein] reductase I: MJ631_02275; enoyl-[acyl-carrier protein] reductase II: MJ631_06590. Alternatively: Dodecanoyl-[acyl-carrier protein] + NADP+ <=> trans-Dodec-2-enoyl-[acp] + NADPH + H+ (R04725, EC 1.3.1.10). Catalysed by enoyl-[acyl-carrier protein] reductase I: MJ631_02275.
21) Dodecanoyl-[acyl-carrier protein] + Malonyl-[acyl-carrier protein] <=> 3-Oxotetradecanoyl-[acp]. Dodecanoyl-[acyl-carrier protein] + Malonyl-[acyl-carrier protein] <=> 3-Oxotetradecanoyl-[acp] + CO2 + Acyl-carrier protein (R04726, EC 2.3.1.179). Catalysed by 3-oxoacyl-[acyl-carrier-protein] synthase II: fabF.
22) 3-Oxotetradecanoyl-[acp] <=> (3R)-3-Hydroxytetradecanoyl-[acyl-carrier protein]. (3R)-3-Hydroxytetradecanoyl-[acyl-carrier protein] + NADP+ <=> 3-Oxotetradecanoyl-[acp] + NADPH + H+ (R04566, EC 1.1.1.100). Catalysed by 3-oxoacyl-[acyl-carrier protein] reductase: fabG.
23) (3R)-3-Hydroxytetradecanoyl-[acyl-carrier protein] <=> trans-Tetradec-2-enoyl-[acp]. (3R)-3-Hydroxytetradecanoyl-[acyl-carrier protein] <=> trans-Tetradec-2-enoyl-[acp] + H2O (R04568, EC 4.2.1.59). Catalysed by 3-hydroxyacyl-[acyl-carrier-protein] dehydratase: fabZ.
24) trans-Tetradec-2-enoyl-[acp] <=> Tetradecanoyl-[acp]. Tetradecanoyl-[acp] + NAD+ <=> trans-Tetradec-2-enoyl-[acp] + NADH + H+ (R04966, EC 1.3.1.9). Catalysed by enoyl-[acyl-carrier protein] reductase I: MJ631_02275; enoyl-[acyl-carrier protein] reductase II: MJ631_06590. Alternatively: Tetradecanoyl-[acp] + NADP+ <=> trans-Tetradec-2-enoyl-[acp] + NADPH + H+ (R04967, EC 1.3.1.10). Catalysed by enoyl-[acyl-carrier protein] reductase I: MJ631_02275.
25) Tetradecanoyl-[acp] + Malonyl-[acyl-carrier protein] <=> 3-Oxohexadecanoyl-[acp]. Tetradecanoyl-[acp] + Malonyl-[acyl-carrier protein] <=> 3-Oxohexadecanoyl-[acp] + CO2 + Acyl-carrier protein (R04968, EC 2.3.1.179). Catalysed by 3-oxoacyl-[acyl-carrier-protein] synthase II: fabF.
26) 3-Oxohexadecanoyl-[acp] <=> (3R)-3-Hydroxypalmitoyl-[acyl-carrier protein]. (3R)-3-Hydroxypalmitoyl-[acyl-carrier protein] + NADP+ <=> 3-Oxohexadecanoyl-[acp] + NADPH + H+ (R04543, EC 1.1.1.100). Catalysed by 3-oxoacyl-[acyl-carrier protein] reductase: fabG.
27) (3R)-3-Hydroxypalmitoyl-[acyl-carrier protein] <=> trans-Hexadec-2-enoyl-[acp]. (3R)-3-Hydroxypalmitoyl-[acyl-carrier protein] <=> trans-Hexadec-2-enoyl-[acp] + H2O (R04544, EC 4.2.1.59). Catalysed by 3-hydroxyacyl-[acyl-carrier-protein] dehydratase: fabZ.
28) trans-Hexadec-2-enoyl-[acp] <=> Hexadecanoyl-[acp]. Hexadecanoyl-[acp] + NAD+ <=> trans-Hexadec-2-enoyl-[acp] + NADH + H+ (R04969, EC 1.3.1.9). Catalysed by enoyl-[acyl-carrier protein] reductase I: MJ631_02275; enoyl-[acyl-carrier protein] reductase II: MJ631_06590. Alternatively: Hexadecanoyl-[acp] + NADP+ <=> trans-Hexadec-2-enoyl-[acp] + NADPH + H+ (R04970, EC 1.3.1.10). Catalysed by enoyl-[acyl-carrier protein] reductase I: MJ631_02275.

## Reaction sequence 2
1) Acetyl-CoA + Oxaloacetate <=> Citrate. Citrate + CoA <=> Acetyl-CoA + H2O + Oxaloacetate (R00351, EC 2.3.3.1). Catalysed by citrate synthase: MJ631_05930.
2) Citrate <=> Isocitrate. Citrate <=> cis-Aconitate + H2O (R01325, EC 4.2.1.3). Catalysed by aconitate hydratase: acnA (MJ631_04585). Then: Isocitrate <=> cis-Aconitate + H2O (R01900, EC 4.2.1.3). Catalysed by aconitate hydratase: acnA. Alternatively: Citrate <=> Isocitrate (R01324, EC 4.2.1.3). Catalysed by aconitate hydratase: acnA.
3) Isocitrate <=> 2-Oxoglutarate. Isocitrate + NADP+ <=> Oxalosuccinate + NADPH + H+ (R01899, EC 1.1.1.42). Catalysed by isocitrate dehydrogenase: icd (MJ631_00035). Then: Oxalosuccinate <=> 2-Oxoglutarate + CO2 (R00268, EC 1.1.1.42). Catalysed by isocitrate dehydrogenase: icd. Alternatively: Isocitrate + NADP+ <=> 2-Oxoglutarate + CO2 + NADPH + H+ (R00267, EC 1.1.1.42). Catalysed by isocitrate dehydrogenase: icd.
4) 2-Oxoglutarate + Enzyme N6-(lipoyl)lysine => [Dihydrolipoyllysine-residue succinyltransferase] S-succinyldihydrolipoyllysine. 2-Oxoglutarate + Thiamin diphosphate <=> 3-Carboxy-1-hydroxypropyl-ThPP + CO2 (R00621, EC 1.2.4.2). Catalysed by 2-oxoglutarate dehydrogenase E1 component: MJ631_00195. Then: 3-Carboxy-1-hydroxypropyl-ThPP + Enzyme N6-(lipoyl)lysine <=> [Dihydrolipoyllysine-residue succinyltransferase] S-succinyldihydrolipoyllysine + Thiamin diphosphate (R03316, EC 1.2.4.2). Catalysed by 2-oxoglutarate dehydrogenase E1 component: MJ631_00195. Alternatively: 2-Oxoglutarate + Enzyme N6-(lipoyl)lysine <=> [Dihydrolipoyllysine-residue succinyltransferase] S-succinyldihydrolipoyllysine + CO2 (R01700, EC 1.2.4.2). Catalysed by 2-oxoglutarate dehydrogenase E1 component: MJ631_00195.
5) [Dihydrolipoyllysine-residue succinyltransferase] S-succinyldihydrolipoyllysine => Succinyl-CoA + Enzyme N6-(dihydrolipoyl)lysine. Succinyl-CoA + Enzyme N6-(dihydrolipoyl)lysine <=> CoA + [Dihydrolipoyllysine-residue succinyltransferase] S-succinyldihydrolipoyllysine (R02570, EC 2.3.1.61). Catalysed by 2-oxoglutarate dehydrogenase E2 component (dihydrolipoamide succinyltransferase): odhB (MJ631_02300).
6) Enzyme N6-(dihydrolipoyl)lysine <=> Enzyme N6-(lipoyl)lysine. Enzyme N6-(dihydrolipoyl)lysine + NAD+ <=> Enzyme N6-(lipoyl)lysine + NADH + H+ (R07618, EC 1.8.1.4). Catalysed by dihydrolipoyl dehydrogenase: lpdA (MJ631_02145), lpdA (MJ631_05530).
7) Succinyl-CoA <=> Succinate. ATP + Succinate + CoA <=> ADP + Orthophosphate + Succinyl-CoA (R00405, EC 6.2.1.5). Catalysed by succinyl-CoA synthetase alpha subunit: sucD (MJ631_05805); succinyl-CoA synthetase beta subunit: sucC (MJ631_05810).
8) Succinate <=> Fumarate. Quinone + Succinate <=> Hydroquinone + Fumarate (R02164, EC 1.3.5.1). Catalysed by succinate dehydrogenase flavoprotein subunit: sdhA (MJ631_06865); succinate dehydrogenase iron-sulfur subunit: MJ631_07155; succinate dehydrogenase cytochrome b subunit: sdhC (MJ631_04695); succinate dehydrogenase membrane anchor subunit: sdhD (MJ631_04690).
9) Fumarate <=> (S)-Malate. (S)-Malate <=> Fumarate + H2O (R01082, EC 4.2.1.2). Catalysed by fumarate hydratase, class II: fumC (MJ631_02995).
10) (S)-Malate <=> Oxaloacetate. (S)-Malate + NAD+ <=> Oxaloacetate + NADH + H+ (R00342, EC 1.1.1.37). Catalysed by malate dehydrogenase: mdh (MJ631_04945).

## Reaction sequence 3
1) 5-Phospho-alpha-D-ribose 1-diphosphate + L-Glutamine <=> 5-Phosphoribosylamine. 5-Phosphoribosylamine + Diphosphate + L-Glutamate <=> L-Glutamine + 5-Phospho-alpha-D-ribose 1-diphosphate + H2O (R01072, EC 2.4.2.14). Catalysed by amidophosphoribosyltransferase: purF (MJ631_05125).
2) 5-Phosphoribosylamine <=> 5'-Phosphoribosylglycinamide. ATP + 5-Phosphoribosylamine + Glycine <=> ADP + Orthophosphate + 5'-Phosphoribosylglycinamide (R04144, EC 6.3.4.13). Catalysed by phosphoribosylamine---glycine ligase: purD (MJ631_00025).
3) 5'-Phosphoribosylglycinamide <=> 5'-Phosphoribosyl-N-formylglycinamide. 10-Formyltetrahydrofolate + 5'-Phosphoribosylglycinamide <=> Tetrahydrofolate + 5'-Phosphoribosyl-N-formylglycinamide (R04325, EC 2.1.2.2). Catalysed by phosphoribosylglycinamide formyltransferase 1: purN (MJ631_00265).
4) 5'-Phosphoribosyl-N-formylglycinamide <=> 2-(Formamido)-N1-(5'-phosphoribosyl)acetamidine. ATP + 5'-Phosphoribosyl-N-formylglycinamide + L-Glutamine + H2O <=> ADP + Orthophosphate + 2-(Formamido)-N1-(5'-phosphoribosyl)acetamidine + L-Glutamate (R04463, EC 6.3.5.3). Catalysed by phosphoribosylformylglycinamidine synthase subunit PurQ / glutaminase: MJ631_05615; phosphoribosylformylglycinamidine synthase subunit PurSL: MJ631_02980.
5) 2-(Formamido)-N1-(5'-phosphoribosyl)acetamidine <=> Aminoimidazole ribotide. ATP + 2-(Formamido)-N1-(5'-phosphoribosyl)acetamidine <=> ADP + Orthophosphate + Aminoimidazole ribotide (R04208, EC 6.3.3.1). Catalysed by phosphoribosylformylglycinamidine cyclo-ligase: purM (MJ631_05640).
6) Aminoimidazole ribotide <=> 5-Carboxyamino-1-(5-phospho-D-ribosyl)imidazole. ATP + Aminoimidazole ribotide + HCO3- <=> ADP + Orthophosphate + 5-Carboxyamino-1-(5-phospho-D-ribosyl)imidazole (R07404, EC 6.3.4.18). Catalysed by 5-(carboxyamino)imidazole ribonucleotide synthase: MJ631_07055.
7) 5-Carboxyamino-1-(5-phospho-D-ribosyl)imidazole <=> 1-(5-Phospho-D-ribosyl)-5-amino-4-imidazolecarboxylate (R07405, EC 5.4.99.18). Catalysed by 5-(carboxyamino)imidazole ribonucleotide mutase: purE (MJ631_04760).
8) 1-(5-Phospho-D-ribosyl)-5-amino-4-imidazolecarboxylate <=> 1-(5'-Phosphoribosyl)-5-amino-4-(N-succinocarboxamide)-imidazole. ATP + 1-(5-Phospho-D-ribosyl)-5-amino-4-imidazolecarboxylate + L-Aspartate <=> ADP + Orthophosphate + 1-(5'-Phosphoribosyl)-5-amino-4-(N-succinocarboxamide)-imidazole (R04591, EC 6.3.2.6). Catalysed by phosphoribosylaminoimidazole-succinocarboxamide synthase: MJ631_05635.
9) 1-(5'-Phosphoribosyl)-5-amino-4-(N-succinocarboxamide)-imidazole <=> 1-(5'-Phosphoribosyl)-5-amino-4-imidazolecarboxamide. 1-(5'-Phosphoribosyl)-5-amino-4-(N-succinocarboxamide)-imidazole <=> Fumarate + 1-(5'-Phosphoribosyl)-5-amino-4-imidazolecarboxamide (R04559, EC 4.3.2.2). Catalysed by adenylosuccinate lyase: purB (MJ631_06725).
10) 1-(5'-Phosphoribosyl)-5-amino-4-imidazolecarboxamide <=> 1-(5'-Phosphoribosyl)-5-formamido-4-imidazolecarboxamide. 10-Formyltetrahydrofolate + 1-(5'-Phosphoribosyl)-5-amino-4-imidazolecarboxamide <=> Tetrahydrofolate + 1-(5'-Phosphoribosyl)-5-formamido-4-imidazolecarboxamide (R04560, EC 2.1.2.3). Catalysed by phosphoribosylaminoimidazolecarboxamide formyltransferase / IMP cyclohydrolase: purH (MJ631_00060).
11) 1-(5'-Phosphoribosyl)-5-formamido-4-imidazolecarboxamide <=> IMP. IMP + H2O <=> 1-(5'-Phosphoribosyl)-5-formamido-4-imidazolecarboxamide (R01127, EC 3.5.4.10). Catalysed by phosphoribosylaminoimidazolecarboxamide formyltransferase / IMP cyclohydrolase: purH.

## Reaction sequence 4
1) ADP <=> dADP. dADP + Thioredoxin disulfide + H2O <=> Thioredoxin + ADP (R02017, EC 1.17.4.1). Catalysed by ribonucleoside-diphosphate reductase alpha chain: MJ631_04265; ribonucleoside-diphosphate reductase beta chain: MJ631_03250.
2) dADP <=> dATP. ATP + dADP <=> ADP + dATP (R01137, EC 2.7.4.6). Catalysed by nucleoside-diphosphate kinase: ndk (MJ631_07475).
3) New starting compound: GDP <=> dGDP. dGDP + Thioredoxin disulfide + H2O <=> GDP + Thioredoxin (R02019, EC 1.17.4.1). Catalysed by ribonucleoside-diphosphate reductase alpha chain: MJ631_04265; ribonucleoside-diphosphate reductase beta chain: MJ631_03250.
4) dGDP <=> dGTP. ATP + dGDP <=> ADP + dGTP (R01857, EC 2.7.4.6). Catalysed by nucleoside-diphosphate kinase: ndk.
5) New starting compound: CDP <=> dCDP. dCDP + Thioredoxin disulfide + H2O <=> Thioredoxin + CDP (R02024, EC 1.17.4.1). Catalysed by ribonucleoside-diphosphate reductase alpha chain: MJ631_04265; ribonucleoside-diphosphate reductase beta chain: MJ631_03250.
6) dCDP <=> dCTP. ATP + dCDP <=> ADP + dCTP (R02326, EC 2.7.4.6). Catalysed by nucleoside-diphosphate kinase: ndk.
7) New starting compound: UDP <=> dUDP. dUDP + Thioredoxin disulfide + H2O <=> Thioredoxin + UDP (R02018, EC 1.17.4.1). Catalysed by ribonucleoside-diphosphate reductase alpha chain: MJ631_04265; ribonucleoside-diphosphate reductase beta chain: MJ631_03250.
8) dUDP <=> dUTP. ATP + dUDP <=> ADP + dUTP (R02331, EC 2.7.4.6). Catalysed by nucleoside-diphosphate kinase: ndk.

## Reaction sequence 5
1) UDP <=> dUDP. Reaction R02018 (MJ631_04265, MJ631_03250), as in step 7 of reaction sequence 4.
2) dUDP <=> dUTP. Reaction R02331 (ndk), as in step 8 of reaction sequence 4.
3) dUTP <=> dUMP. dUTP + H2O <=> dUMP + Diphosphate (R02100, EC 3.6.1.23). Catalysed by dUTP diphosphatase: dut (MJ631_02000).
4) dUMP <=> dTMP. 5,10-Methylenetetrahydrofolate + dUMP + NADPH + H+ <=> Tetrahydrofolate + dTMP + NADP+ (R06613, EC 2.1.1.148). Catalysed by thymidylate synthase (FAD): thyX (MJ631_07415).
5) dTMP <=> dTDP. ATP + dTMP <=> ADP + dTDP (R02094, EC 2.7.4.9). Catalysed by dTMP kinase: tmk (MJ631_05485).
6) dTDP <=> dTTP. ATP + dTDP <=> ADP + dTTP (R02093, EC 2.7.4.6). Catalysed by nucleoside-diphosphate kinase: ndk.

## Reaction sequence 6
1) IMP <=> Xanthosine 5'-phosphate. IMP + NAD+ + H2O <=> Xanthosine 5'-phosphate + NADH + H+ (R01130, EC 1.1.1.205). Catalysed by IMP dehydrogenase: guaB (MJ631_00145).
2) Xanthosine 5'-phosphate <=> GMP. ATP + Xanthosine 5'-phosphate + Ammonia <=> AMP + Diphosphate + GMP (R01230, EC 6.3.5.2). Catalysed by GMP synthase (glutamine-hydrolysing): guaA (MJ631_00320). Alternatively: ATP + Xanthosine 5'-phosphate + L-Glutamine + H2O <=> AMP + Diphosphate + GMP + L-Glutamate (R01231, EC 6.3.5.2). Catalysed by GMP synthase (glutamine-hydrolysing): guaA.
3) GMP <=> GDP. ATP + GMP <=> ADP + GDP (R00332, EC 2.7.4.8). Catalysed by guanylate kinase: gmk (MJ631_06855).
4) GDP <=> GTP. ATP + GDP <=> ADP + GTP (R00330, EC 2.7.4.6). Catalysed by nucleoside-diphosphate kinase: ndk.

## Reaction sequence 7
1) UMP <=> UDP. ATP + UMP <=> ADP + UDP (R00158, EC 2.7.4.22). Catalysed by uridylate kinase: pyrH (MJ631_03765).
2) UDP <=> UTP. ATP + UDP <=> ADP + UTP (R00156, EC 2.7.4.6). Catalysed by nucleoside-diphosphate kinase: ndk.
3) UTP <=> CTP. ATP + UTP + Ammonia <=> ADP + Orthophosphate + CTP (R00571, EC 6.3.4.2). Catalysed by CTP synthase: MJ631_03815. Alternatively: ATP + UTP + L-Glutamine + H2O <=> ADP + Orthophosphate + CTP + L-Glutamate (R00573, EC 6.3.4.2). Catalysed by CTP synthase: MJ631_03815.
4) CTP <=> CDP. ATP + CDP <=> ADP + CTP (R00570, EC 2.7.4.6). Catalysed by nucleoside-diphosphate kinase: ndk.

## Reaction sequence 8
1) IMP <=> N6-(1,2-Dicarboxyethyl)-AMP. GTP + IMP + L-Aspartate <=> GDP + Orthophosphate + N6-(1,2-Dicarboxyethyl)-AMP (R01135, EC 6.3.4.4). Catalysed by adenylosuccinate synthase: MJ631_03145.
2) N6-(1,2-Dicarboxyethyl)-AMP <=> AMP. N6-(1,2-Dicarboxyethyl)-AMP <=> Fumarate + AMP (R01083, EC 4.3.2.2). Catalysed by adenylosuccinate lyase: purB.
3) AMP <=> ADP. ATP + AMP <=> 2 ADP (R00127, EC 2.7.4.3). Catalysed by adenylate kinase: MJ631_04065.
4) ADP <=> ATP. ATP + NDP <=> ADP + Nucleoside triphosphate (R00331, EC 2.7.4.6). Catalysed by nucleoside-diphosphate kinase: ndk.

## Reaction sequence 9
1) Octanoyl-[acp] <=> [Lipoyl-carrier protein E2]-N6-octanoyl-L-lysine. Octanoyl-[acp] + Lipoyl-carrier protein E2 <=> [Lipoyl-carrier protein E2]-N6-octanoyl-L-lysine + Acyl-carrier protein (R12427, EC 2.3.1.181). Catalysed by lipoyl(octanoyl) transferase: lipB (MJ631_06690).
2) [Lipoyl-carrier protein E2]-N6-octanoyl-L-lysine <=> Enzyme N6-(dihydrolipoyl)lysine. [Lipoyl-carrier protein E2]-N6-octanoyl-L-lysine + [Fe-S] cluster scaffold protein carrying a [4Fe-4S]2+ cluster + 2 S-Adenosyl-L-methionine + 2 Reduced [2Fe-2S] ferredoxin + 8 H+ <=> Enzyme N6-(dihydrolipoyl)lysine + [Fe-S] cluster scaffold protein + 2 Hydrogen sulfide + 4 Fe2+ + 2 L-Methionine + 2 5'-Deoxyadenosine + 2 Oxidized [2Fe-2S] ferredoxin (R12423, EC 2.8.1.8). Catalysed by lipoyl synthase: lipA (MJ631_03555).
3) From the substrate of step 1: Octanoyl-[acp] <=> [Glycine cleavage system H]-N6-octanoyl-L-lysine. Octanoyl-[acp] + Glycine cleavage system H <=> [Glycine cleavage system H]-N6-octanoyl-L-lysine + Acyl-carrier protein (R12428, EC 2.3.1.181). Catalysed by lipoyl(octanoyl) transferase: lipB.
4) [Glycine cleavage system H]-N6-octanoyl-L-lysine <=> Dihydrolipoylprotein. [Glycine cleavage system H]-N6-octanoyl-L-lysine + [Fe-S] cluster scaffold protein carrying a [4Fe-4S]2+ cluster + 2 S-Adenosyl-L-methionine + 2 Reduced [2Fe-2S] ferredoxin + 8 H+ <=> Dihydrolipoylprotein + [Fe-S] cluster scaffold protein + 2 Hydrogen sulfide + 4 Fe2+ + 2 L-Methionine + 2 5'-Deoxyadenosine + 2 Oxidized [2Fe-2S] ferredoxin (R12424, EC 2.8.1.8). Catalysed by lipoyl synthase: lipA.

## Reaction sequence 10
1) Phosphatidate <=> CDP-diacylglycerol. CTP + Phosphatidate <=> Diphosphate + CDP-diacylglycerol (R01799, EC 2.7.7.41). Catalysed by phosphatidate cytidylyltransferase: MJ631_02315.
2) CDP-diacylglycerol <=> Phosphatidylserine. CDP-diacylglycerol + L-Serine <=> CMP + Phosphatidylserine (R01800, EC 2.7.8.8). Catalysed by CDP-diacylglycerol---serine O-phosphatidyltransferase: MJ631_04430.
3) Phosphatidylserine <=> Phosphatidylethanolamine. Phosphatidylserine <=> Phosphatidylethanolamine + CO2 (R02055, EC 4.1.1.65). Catalysed by phosphatidylserine decarboxylase: MJ631_04425.

## Reaction sequence 11
1) L-Glutamate <=> gamma-L-Glutamyl-L-cysteine. ATP + L-Glutamate + L-Cysteine <=> ADP + Orthophosphate + gamma-L-Glutamyl-L-cysteine (R00894, EC 6.3.2.2). Catalysed by glutamate---cysteine ligase: gshA (MJ631_07455).
2) gamma-L-Glutamyl-L-cysteine <=> Glutathione. ATP + gamma-L-Glutamyl-L-cysteine + Glycine <=> ADP + Orthophosphate + Glutathione (R00497, EC 6.3.2.3). Catalysed by glutathione synthase: gshB (MJ631_05515).

## Reaction sequence 12
1) (S)-Malate <=> Pyruvate + CO2. (S)-Malate + NADP+ <=> Pyruvate + CO2 + NADPH + H+ (R00216, EC 1.1.1.40). Catalysed by malate dehydrogenase (oxaloacetate-decarboxylating)(NADP+): MJ631_03930.
2) Pyruvate <=> Phosphoenolpyruvate. ATP + Pyruvate + Orthophosphate <=> AMP + Phosphoenolpyruvate + Diphosphate (R00206, EC 2.7.9.1). Catalysed by pyruvate, orthophosphate dikinase: ppdK (MJ631_03990).

## Reaction sequence 13
1) L-Proline <=> (S)-1-Pyrroline-5-carboxylate. L-Proline + Quinone <=> (S)-1-Pyrroline-5-carboxylate + Hydroquinone (R01253, EC 1.5.5.2). Catalysed by RHH-type transcriptional regulator, proline utilization regulon repressor / proline dehydrogenase / delta 1-pyrroline-5-carboxylate dehydrogenase: putA (MJ631_04580).
2) (S)-1-Pyrroline-5-carboxylate <=> L-Glutamate 5-semialdehyde. L-Glutamate 5-semialdehyde <=> (S)-1-Pyrroline-5-carboxylate + H2O (R03314). Non-enzymatic.
3) L-Glutamate 5-semialdehyde <=> L-Glutamate. L-Glutamate 5-semialdehyde + NADP+ + H2O <=> L-Glutamate + NADPH + H+ (R13148, EC 1.2.1.88). Catalysed by RHH-type transcriptional regulator, proline utilization regulon repressor / proline dehydrogenase / delta 1-pyrroline-5-carboxylate dehydrogenase: putA.

## Reaction sequence 14 (genes listed for only part of it)
1) CO2 + D-Ribulose 1,5-bisphosphate <=> 3-Phospho-D-glycerate. Reaction R00024. No gene is listed for this step.
2) 3-Phospho-D-glycerate <=> 3-Phospho-D-glyceroyl phosphate. ATP + 3-Phospho-D-glycerate <=> ADP + 3-Phospho-D-glyceroyl phosphate (R01512, EC 2.7.2.3). Catalysed by phosphoglycerate kinase: MJ631_06180.
3) 3-Phospho-D-glyceroyl phosphate <=> D-Glyceraldehyde 3-phosphate. D-Glyceraldehyde 3-phosphate + Orthophosphate + NAD+ <=> 3-Phospho-D-glyceroyl phosphate + NADH + H+ (R01061, EC 1.2.1.12). Catalysed by glyceraldehyde 3-phosphate dehydrogenase (phosphorylating): gap (MJ631_02540).
4) D-Glyceraldehyde 3-phosphate <=> Glycerone phosphate (R01015, EC 5.3.1.1). Catalysed by triosephosphate isomerase (TIM): MJ631_00130.
5) D-Glyceraldehyde 3-phosphate + Glycerone phosphate <=> D-Fructose 1,6-bisphosphate. D-Fructose 1,6-bisphosphate <=> Glycerone phosphate + D-Glyceraldehyde 3-phosphate (R01068, EC 4.1.2.13). Catalysed by fructose-bisphosphate aldolase, class I: MJ631_04630.
6) D-Fructose 1,6-bisphosphate <=> D-Fructose 6-phosphate. D-Fructose 1,6-bisphosphate + H2O <=> D-Fructose 6-phosphate + Orthophosphate (R00762, EC 3.1.3.11). Catalysed by fructose-1,6-bisphosphatase II: glpX (MJ631_02245).
7) D-Fructose 6-phosphate + D-Glyceraldehyde 3-phosphate <=> D-Erythrose 4-phosphate + D-Xylulose 5-phosphate (R01067, EC 2.2.1.1). Catalysed by transketolase: tkt (MJ631_03525).
8) D-Erythrose 4-phosphate + Glycerone phosphate <=> Sedoheptulose 1,7-bisphosphate. Sedoheptulose 1,7-bisphosphate <=> Glycerone phosphate + D-Erythrose 4-phosphate (R01829, EC 4.1.2.13). Catalysed by fructose-bisphosphate aldolase, class I: MJ631_04630.
9) From the product of step 7: D-Erythrose 4-phosphate + D-Fructose 6-phosphate <=> Sedoheptulose 7-phosphate + D-Glyceraldehyde 3-phosphate. Sedoheptulose 7-phosphate + D-Glyceraldehyde 3-phosphate <=> D-Erythrose 4-phosphate + D-Fructose 6-phosphate (R08575, EC 2.2.1.2). Catalysed by transaldolase: fsa (MJ631_04205).
10) From the product of step 8: Sedoheptulose 1,7-bisphosphate <=> Sedoheptulose 7-phosphate. Reaction R01845. No gene is listed for this step.
11) Sedoheptulose 7-phosphate + D-Glyceraldehyde 3-phosphate <=> D-Ribose 5-phosphate + D-Xylulose 5-phosphate (R01641, EC 2.2.1.1). Catalysed by transketolase: tkt.
12) D-Ribose 5-phosphate <=> D-Ribulose 5-phosphate. Reaction R01056. No gene is listed for this step.
13) From the product of step 11: D-Xylulose 5-phosphate <=> D-Ribulose 5-phosphate. D-Ribulose 5-phosphate <=> D-Xylulose 5-phosphate (R01529, EC 5.1.3.1). Catalysed by ribulose-phosphate 3-epimerase: rpe (MJ631_06195).
14) D-Ribulose 5-phosphate <=> D-Ribulose 1,5-bisphosphate. Reaction R01523. No gene is listed for this step.

## Reaction sequence 15
1) L-Aspartate <=> 4-Phospho-L-aspartate. ATP + L-Aspartate <=> ADP + 4-Phospho-L-aspartate (R00480, EC 2.7.2.4). Catalysed by aspartate kinase: MJ631_05500.
2) 4-Phospho-L-aspartate <=> L-Aspartate 4-semialdehyde. L-Aspartate 4-semialdehyde + Orthophosphate + NADP+ <=> 4-Phospho-L-aspartate + NADPH + H+ (R02291, EC 1.2.1.11). Catalysed by aspartate-semialdehyde dehydrogenase: MJ631_07060.
3) L-Aspartate 4-semialdehyde <=> (2S,4S)-4-Hydroxy-2,3,4,5-tetrahydrodipicolinate. L-Aspartate 4-semialdehyde + Pyruvate <=> (2S,4S)-4-Hydroxy-2,3,4,5-tetrahydrodipicolinate + H2O (R10147, EC 4.3.3.7). Catalysed by 4-hydroxy-tetrahydrodipicolinate synthase: dapA (MJ631_06275).
4) (2S,4S)-4-Hydroxy-2,3,4,5-tetrahydrodipicolinate <=> 2,3,4,5-Tetrahydrodipicolinate. 2,3,4,5-Tetrahydrodipicolinate + NAD+ + H2O <=> (2S,4S)-4-Hydroxy-2,3,4,5-tetrahydrodipicolinate + NADH + H+ (R04198, EC 1.17.1.8). Catalysed by 4-hydroxy-tetrahydrodipicolinate reductase: dapB (MJ631_02065). Alternatively: 2,3,4,5-Tetrahydrodipicolinate + NADP+ + H2O <=> (2S,4S)-4-Hydroxy-2,3,4,5-tetrahydrodipicolinate + NADPH + H+ (R04199, EC 1.17.1.8). Catalysed by 4-hydroxy-tetrahydrodipicolinate reductase: dapB.

The pathway described above: Metabolic pathways - Wolbachia endosymbiont of Oryzaephilus surinamensis
KEGG pathway ssiv01100
Class: Pathway map
